One subsystem of Linum_usitatissimum_SEED_model (dengxiao01/model_contorl), a genome-scale metabolic model of Linum usitatissimum: 3 reactions and 3 genes.
The model file names no subsystems; reactions are grouped by the subsystem or pathway that their identifiers have in BiGG, VMH, KEGG or MetaCyc, so a group may be only a fragment of its pathway.

- Isopentenyldiphosphate + Geranylgeranyl diphosphate → PPi + H+ + pendp in the stroma_0. geranylgeranyl diphosphate isopentenyl diphosphate transtransferase d0 (EC 2.5.1.81), encoded by Lus10042491 or Lus10023287 or Lus10005570.
- Isopentenyldiphosphate + Geranylgeranyl diphosphate → PPi + H+ + pendp in the mitochondria_0. geranylgeranyl diphosphate isopentenyl diphosphate transtransferase m0 (EC 2.5.1.81), encoded by Lus10042491 or Lus10023287 or Lus10005570.
- Isopentenyldiphosphate + Geranylgeranyl diphosphate → PPi + H+ + pendp in the endoplasmic_Reticulum_0. geranylgeranyl diphosphate isopentenyl diphosphate transtransferase r0 (EC 2.5.1.81), encoded by Lus10042491 or Lus10023287 or Lus10005570.

Subsystem: ophiobolin F biosynthesis